One subsystem of AGORA2 Pseudomonas aeruginosa MSH 10, a genome-scale metabolic model of Pseudomonas aeruginosa MSH 10, version 2.01: 387 reactions (part 1 of 2).
Reactions are grouped by the subsystem they have in other AGORA2 strains.

- 1,5-Diaminopentane [extracellular] <-> 1,5-Diaminopentane [periplasm]. 1,5-Diaminopentane diffusion extracellular to periplasm, no gene assigned.
- 1,5-Diaminopentane [cytoplasm] + proton [periplasm] + L-lysine [periplasm] <-> 1,5-Diaminopentane [periplasm] + proton [cytoplasm] + L-lysine [cytoplasm]. Lysine/Cadaverine antiporter, periplasmatic, no gene assigned.
- proton [periplasm] + L-lysine [periplasm] <-> proton [cytoplasm] + L-lysine [cytoplasm]. L-lysine reversible transport via proton symport, periplasmatic, no gene assigned.
- proton [periplasm] + L-lysine [cytoplasm] -> proton [cytoplasm] + L-lysine [periplasm]. L-lysine transport out via proton antiport (cytoplasm to extracellular), periplasmatic, no gene assigned.
- L-lysine [extracellular] <-> L-lysine [periplasm]. L-lysine diffusion extracellular to periplasm, no gene assigned.
- 1,5-Diaminopentane [cytoplasm] -> 1,5-Diaminopentane [periplasm]. 1,5-Diaminopentane (cadaverine) export, periplasmatic, no gene assigned.
- 2-Hydroxyphenylacetate [extracellular] <-> 2-Hydroxyphenylacetate [periplasm]. 2-Hydroxyphenylacetate diffusion extracellular to periplasm, no gene assigned.
- 2-Hydroxyphenylacetate [periplasm] + proton [periplasm] <-> 2-Hydroxyphenylacetate [cytoplasm] + proton [cytoplasm]. 2-Hydroxyphenylacetate transport in via proton symport reversible, periplasmatic, no gene assigned.
- (3,4-dihydroxyphenyl)acetate [extracellular] <-> (3,4-dihydroxyphenyl)acetate [periplasm]. (3,4-dihydroxyphenyl)acetate diffusion extracellular to periplasm, no gene assigned.
- (3,4-dihydroxyphenyl)acetate [periplasm] + proton [periplasm] <-> (3,4-dihydroxyphenyl)acetate [cytoplasm] + proton [cytoplasm]. (3,4-dihydroxyphenyl)acetate transport in via proton symport reversible, periplasmatic, no gene assigned.
- L-dopa [extracellular] <-> L-dopa [periplasm]. L-dopa diffusion extracellular to periplasm, no gene assigned.
- L-dopa [periplasm] + Dopamine [cytoplasm] <-> L-dopa [cytoplasm] + Dopamine [periplasm]. L-Dopa/Dopamine antiport, periplasmatic, no gene assigned.
- Dopamine [extracellular] <-> Dopamine [periplasm]. Dopamine diffusion extracellular to periplasm, no gene assigned.
- 3-Hydroxyphenylacetate [extracellular] <-> 3-Hydroxyphenylacetate [periplasm]. 3-Hydroxyphenylacetate diffusion extracellular to periplasm, no gene assigned.
- 3-Hydroxyphenylacetate [periplasm] + proton [periplasm] <-> 3-Hydroxyphenylacetate [cytoplasm] + proton [cytoplasm]. 3-Hydroxyphenylacetate transport in via proton symport reversible, periplasmatic, no gene assigned.
- 4-Aminobutanoate [extracellular] <-> 4-Aminobutanoate [periplasm]. 4-Aminobutanoate diffusion extracellular to periplasm, no gene assigned.
- 4-Aminobutanoate [periplasm] + proton [periplasm] <-> 4-Aminobutanoate [cytoplasm] + proton [cytoplasm]. Transport of 4-Aminobutyrate  via Proton Symport, Reversible, periplasmatic, no gene assigned.
- 4-hydroxyphenylacetate [extracellular] <-> 4-hydroxyphenylacetate [periplasm]. 4-hydroxyphenylacetate diffusion extracellular to periplasm, no gene assigned.
- 4-hydroxyphenylacetate [periplasm] + proton [periplasm] <-> 4-hydroxyphenylacetate [cytoplasm] + proton [cytoplasm]. hydroxyphenylacetate transport in via proton symporter, periplasmatic, no gene assigned.
- 5-Aminosalicylic Acid (Mesalamine) [extracellular] <-> 5-Aminosalicylic Acid (Mesalamine) [periplasm]. 5-aminosalicylic acid (Mesalamine) diffusion extracellular to periplasm, no gene assigned.
- 5-Aminosalicylic Acid (Mesalamine) [periplasm] + proton [periplasm] <-> 5-Aminosalicylic Acid (Mesalamine) [cytoplasm] + proton [cytoplasm]. 5-Aminosalicylic Acid (Mesalamine) transport via proton symport, periplasmatic, no gene assigned.
- 5-Fluorouracil [extracellular] <-> 5-Fluorouracil [periplasm]. 5-Fluorouracil diffusion extracellular to periplasm, no gene assigned.
- 5-Fluorouracil [periplasm] <-> 5-Fluorouracil [cytoplasm]. 5-Fluorouracil transport via Faciliated Diffusion, periplasmatic, no gene assigned.
- 4-Aminobenzoyl-Beta-Alanine [extracellular] <-> 4-Aminobenzoyl-Beta-Alanine [periplasm]. 4-Aminobenzoyl-Beta-Alanine diffusion extracellular to periplasm, no gene assigned.
- 4-Aminobenzoyl-Beta-Alanine [periplasm] + proton [periplasm] <-> 4-Aminobenzoyl-Beta-Alanine [cytoplasm] + proton [cytoplasm]. 4-Aminobenzoyl-Beta-Alanine transport via proton symport, periplasmatic, no gene assigned.
- N-Acetyl-5-Aminosalicylic Acid [cytoplasm] <-> N-Acetyl-5-Aminosalicylic Acid [periplasm]. N-Acetyl-5-Aminosalicylic Acid permease, periplasmatic, no gene assigned.
- N-Acetyl-5-Aminosalicylic Acid [extracellular] <-> N-Acetyl-5-Aminosalicylic Acid [periplasm]. N-Acetyl-5-Aminosalicylic Acid diffusion extracellular to periplasm, no gene assigned.
- Acetoacetate [extracellular] <-> Acetoacetate [periplasm]. acetoacetate diffusion extracellular to periplasm, no gene assigned.
- Acetoacetate [periplasm] + proton [periplasm] <-> Acetoacetate [cytoplasm] + proton [cytoplasm]. Acetoacetate Transport via Proton Symport, periplasmatic, no gene assigned.
- Acetaldehyde [extracellular] <-> Acetaldehyde [periplasm]. acetaldehyde diffusion extracellular to periplasm, no gene assigned.
- Acetaldehyde [periplasm] <-> Acetaldehyde [cytoplasm]. Acetaldehyde Reversible Transport, periplasmatic, no gene assigned.
- N-acetyl-D-glucosamine [extracellular] <-> N-acetyl-D-glucosamine [periplasm]. N-acetyl-D-glucosamine diffusion extracellular to periplasm, no gene assigned.
- N-acetyl-D-glucosamine [periplasm] + Phosphoenolpyruvate [cytoplasm] -> N-acetyl-D-glucosamine 6-phosphate(2-) [cytoplasm] + Pyruvate [cytoplasm]. N-Acetyl-D-glucosamine transport via PEP:Pyr PTS, periplasmatic, no gene assigned.
- proton [periplasm] + Pyruvate [periplasm] <-> proton [cytoplasm] + Pyruvate [cytoplasm]. Transport of Pyruvate Reversible via Proton Symport, periplasmatic, no gene assigned.
- N-Acetylisoniazid [cytoplasm] <-> N-Acetylisoniazid [periplasm]. N-Acetylisoniazid permease, periplasmatic, no gene assigned.
- N-Acetylisoniazid [extracellular] <-> N-Acetylisoniazid [periplasm]. N-Acetylisoniazid diffusion extracellular to periplasm, no gene assigned.
- Acetate [extracellular] <-> Acetate [periplasm]. acetate diffusion extracellular to periplasm, no gene assigned.
- Acetate [periplasm] <-> Acetate [cytoplasm]. acetate transporter, periplasmatic, no gene assigned.
- Adenine [extracellular] <-> Adenine [periplasm]. Adenine diffusion extracellular to periplasm, no gene assigned.
- Adenosylcobalamin [extracellular] <-> Adenosylcobalamin [periplasm]. Adenosylcobalamin diffusion extracellular to periplasm, no gene assigned.
- Adenosylcobalamin [periplasm] + ATP [cytoplasm] + Water [cytoplasm] -> Adenosylcobalamin [cytoplasm] + ADP [cytoplasm] + proton [cytoplasm] + hydrogenphosphate [cytoplasm]. Adenosylcobalamin transport via ABC system, periplasmatic, no gene assigned.
- Adenosylcobalamin [cytoplasm] -> Adenosylcobalamin [periplasm]. Release of B12 by SIMPle Diffusion, periplasmatic, no gene assigned.
- 2-Oxoglutarate [extracellular] <-> 2-Oxoglutarate [periplasm]. 2-Oxoglutarate diffusion extracellular to periplasm, no gene assigned.
- 2-Oxoglutarate [periplasm] + proton [periplasm] <-> 2-Oxoglutarate [cytoplasm] + proton [cytoplasm]. 2-oxoglutarate reversible transport via symport, periplasmatic, no gene assigned.
- L-alanyl-L-aspartate [extracellular] <-> L-alanyl-L-aspartate [periplasm]. L-alanyl-L-aspartate diffusion extracellular to periplasm, no gene assigned.
- L-alanyl-L-aspartate [periplasm] + ATP [cytoplasm] + Water [cytoplasm] -> ADP [cytoplasm] + L-alanyl-L-aspartate [cytoplasm] + proton [cytoplasm] + hydrogenphosphate [cytoplasm]. L-alanyl-L-aspartate transport via ABC system, periplasmatic, no gene assigned.
- L-alanyl-L-glutamine [extracellular] <-> L-alanyl-L-glutamine [periplasm]. L-alanyl-L-glutamine diffusion extracellular to periplasm, no gene assigned.
- L-alanyl-L-glutamine [periplasm] + ATP [cytoplasm] + Water [cytoplasm] -> ADP [cytoplasm] + L-alanyl-L-glutamine [cytoplasm] + proton [cytoplasm] + hydrogenphosphate [cytoplasm]. L-alanyl-L-glutamine transport via ABC system, periplasmatic, no gene assigned.
- L-alanyl-L-glutamate [extracellular] <-> L-alanyl-L-glutamate [periplasm]. L-alanyl-L-glutamate diffusion extracellular to periplasm, no gene assigned.
- L-alanyl-L-glutamate [periplasm] + ATP [cytoplasm] + Water [cytoplasm] -> ADP [cytoplasm] + L-alanyl-L-glutamate [cytoplasm] + proton [cytoplasm] + hydrogenphosphate [cytoplasm]. L-alanyl-L-glutamate transport via ABC system, periplasmatic, no gene assigned.
- L-alanylglycine [extracellular] <-> L-alanylglycine [periplasm]. L-alanylglycine diffusion extracellular to periplasm, no gene assigned.
- L-alanylglycine [periplasm] + ATP [cytoplasm] + Water [cytoplasm] -> ADP [cytoplasm] + L-alanylglycine [cytoplasm] + proton [cytoplasm] + hydrogenphosphate [cytoplasm]. L-alanylglycine transport via ABC system, periplasmatic, no gene assigned.
- L-alanyl-L-histidine [extracellular] <-> L-alanyl-L-histidine [periplasm]. L-alanyl-L-histidine diffusion extracellular to periplasm, no gene assigned.
- L-alanyl-L-histidine [periplasm] + ATP [cytoplasm] + Water [cytoplasm] -> ADP [cytoplasm] + L-alanyl-L-histidine [cytoplasm] + proton [cytoplasm] + hydrogenphosphate [cytoplasm]. L-alanyl-L-histidine transport via ABC system, periplasmatic, no gene assigned.
- L-alanyl-L-leucine [extracellular] <-> L-alanyl-L-leucine [periplasm]. L-alanyl-L-leucine diffusion extracellular to periplasm, no gene assigned.
- L-alanyl-L-leucine [periplasm] + ATP [cytoplasm] + Water [cytoplasm] -> ADP [cytoplasm] + L-alanyl-L-leucine [cytoplasm] + proton [cytoplasm] + hydrogenphosphate [cytoplasm]. L-alanyl-L-leucine transport via ABC system, periplasmatic, no gene assigned.
- L-alanyl-L-threonine [extracellular] <-> L-alanyl-L-threonine [periplasm]. L-alanyl-L-threonine diffusion extracellular to periplasm, no gene assigned.
- L-alanyl-L-threonine [periplasm] + ATP [cytoplasm] + Water [cytoplasm] -> ADP [cytoplasm] + L-alanyl-L-threonine [cytoplasm] + proton [cytoplasm] + hydrogenphosphate [cytoplasm]. L-alanyl-L-threonine transport via ABC system, periplasmatic, no gene assigned.
- L-alanine [extracellular] <-> L-alanine [periplasm]. L-alanine diffusion extracellular to periplasm, no gene assigned.
- L-alanine [periplasm] <-> L-alanine [cytoplasm]. Transport of Alanine via Pat4, periplasmatic, no gene assigned.
- L-alanine [periplasm] + proton [periplasm] -> L-alanine [cytoplasm] + proton [cytoplasm]. L-alanine transport in via proton symport, periplasmatic, no gene assigned.
- Arbutin [extracellular] <-> Arbutin [periplasm]. Arbutin diffusion extracellular to periplasm, no gene assigned.
- Arbutin [periplasm] + Phosphoenolpyruvate [cytoplasm] -> Arbutin 6-phosphate [cytoplasm] + Pyruvate [cytoplasm]. arbutin transport via PEP:Pyr PTS, periplasmatic, no gene assigned.
- L-arginine [extracellular] <-> L-arginine [periplasm]. L-arginine diffusion extracellular to periplasm, no gene assigned.
- L-arginine [periplasm] + proton [periplasm] -> L-arginine [cytoplasm] + proton [cytoplasm]. L arginine transport in via proton symport, periplasmatic, no gene assigned.
- L-arginine [periplasm] + Ornithine [cytoplasm] <-> L-arginine [cytoplasm] + Ornithine [periplasm]. Y+Lat2 Utilized Transport, periplasmatic, no gene assigned.
- proton [periplasm] + Ornithine [periplasm] <-> proton [cytoplasm] + Ornithine [cytoplasm]. orntithine reversible transport in via proton symport, periplasmatic, no gene assigned.
- Ornithine [extracellular] <-> Ornithine [periplasm]. Ornithine diffusion extracellular to periplasm, no gene assigned.
- L-asparagine [extracellular] <-> L-asparagine [periplasm]. L-asparagine diffusion extracellular to periplasm, no gene assigned.
- L-asparagine [periplasm] + proton [periplasm] <-> L-asparagine [cytoplasm] + proton [cytoplasm]. L-asparagine reversible transport via proton symport, periplasmatic, no gene assigned.
- arsenite [extracellular] <-> arsenite [periplasm]. arsenite diffusion extracellular to periplasm, no gene assigned.
- arsenite [periplasm] <-> arsenite [cytoplasm]. arsenite transport via diffusion, periplasmatic, no gene assigned.
- arsenate [extracellular] <-> arsenate [periplasm]. arsenate diffusion extracellular to periplasm, no gene assigned.
- arsenate [periplasm] <-> arsenate [cytoplasm]. Arsenate transport via permease, periplasmatic, no gene assigned.
- L-aspartate [extracellular] <-> L-aspartate [periplasm]. L-aspartate diffusion extracellular to periplasm, no gene assigned.
- L-aspartate [periplasm] + ATP [cytoplasm] + Water [cytoplasm] -> ADP [cytoplasm] + L-aspartate [cytoplasm] + proton [cytoplasm] + hydrogenphosphate [cytoplasm]. L-aspartate transport via ABC system, periplasmatic (EC 3.6.3.21), no gene assigned.
- L-aspartate [periplasm] + proton [periplasm] <-> L-aspartate [cytoplasm] + proton [cytoplasm]. L-aspartate reversible transport via proton symport, periplasmatic, no gene assigned.
- L-aspartate [periplasm] + 2 proton [periplasm] -> L-aspartate [cytoplasm] + 2 proton [cytoplasm]. Aspartate transport via proton symport (2 H) irreversible, periplasmatic, no gene assigned.
- (R)-3-hydroxybutyrate [extracellular] <-> (R)-3-hydroxybutyrate [periplasm]. (R)-3-hydroxybutyrate diffusion extracellular to periplasm, no gene assigned.
- (R)-3-hydroxybutyrate [periplasm] <-> (R)-3-hydroxybutyrate [cytoplasm]. Transport of (R)-3-hydroxybutanoate [extraorganism-cytosol](passive), periplasmatic, no gene assigned.
- N(alpha)-Benzyloxycarbonyl-L-leucine [periplasm] + proton [periplasm] <-> N(alpha)-Benzyloxycarbonyl-L-leucine [cytoplasm] + proton [cytoplasm]. N(alpha)-Benzyloxycarbonyl-L-leucine transport via proton symport, periplasmatic, no gene assigned.
- R R 2 3 Butanediol [extracellular] <-> R R 2 3 Butanediol [periplasm]. R 2 3 Butanediol diffusion extracellular to periplasm, no gene assigned.
- R R 2 3 Butanediol [cytoplasm] <-> R R 2 3 Butanediol [periplasm]. R R butanediol transport inout via diffusion reversible, periplasmatic, no gene assigned.
- Biotin [extracellular] <-> Biotin [periplasm]. Biotin diffusion extracellular to periplasm, no gene assigned.
- Biotin [periplasm] <-> Biotin [cytoplasm]. Biotin uptake via permease (reversible), periplasmatic, no gene assigned.
- butanesulfonate [extracellular] <-> butanesulfonate [periplasm]. butanesulfonate diffusion extracellular to periplasm, no gene assigned.
- ATP [cytoplasm] + butanesulfonate [periplasm] + Water [cytoplasm] -> ADP [cytoplasm] + butanesulfonate [cytoplasm] + proton [cytoplasm] + hydrogenphosphate [cytoplasm]. butanesulfonate transport via ABC system, periplasmatic, no gene assigned.
- Butyrate [extracellular] <-> Butyrate [periplasm]. butyrate diffusion extracellular to periplasm, no gene assigned.
- Butyrate [periplasm] + proton [periplasm] -> Butyrate [cytoplasm] + proton [cytoplasm]. Butyrate transport via proton symport, periplasmatic, no gene assigned.
- Benzamide [periplasm] + proton [periplasm] <-> Benzamide [cytoplasm] + proton [cytoplasm]. Benzamide transport via proton symport, periplasm, no gene assigned.
- Balsalazide [extracellular] <-> Balsalazide [periplasm]. Balsalazide diffusion extracellular to periplasm, no gene assigned.
- Balsalazide [periplasm] + proton [periplasm] <-> Balsalazide [cytoplasm] + proton [cytoplasm]. Balsalazide transport via proton symport, periplasmatic, no gene assigned.
- benzoate [cytoplasm] -> benzoate [periplasm]. beta-glucuronidase reaction product export Benzoate, periplasmatic, no gene assigned.
- benzoate [extracellular] <-> benzoate [periplasm]. benzoate diffusion extracellular to periplasm, no gene assigned.
- chenodeoxycholate [extracellular] <-> chenodeoxycholate [periplasm]. chenodeoxycholate diffusion extracellular to periplasm, no gene assigned.
- calcium(2+) [extracellular] <-> calcium(2+) [periplasm]. calcium(2+) diffusion extracellular to periplasm (EC 3.6.3.8), no gene assigned.
- calcium(2+) [periplasm] + proton [cytoplasm] -> calcium(2+) [cytoplasm] + proton [periplasm]. Calcium transport via proton antiport, irreversible, periplasmatic, no gene assigned.
- Cob(I)alamin [extracellular] <-> Cob(I)alamin [periplasm]. Cob(I)alamin diffusion extracellular to periplasm, no gene assigned.
- ATP [cytoplasm] + Cob(I)alamin [periplasm] + Water [cytoplasm] -> ADP [cytoplasm] + Cob(I)alamin [cytoplasm] + proton [cytoplasm] + hydrogenphosphate [cytoplasm]. Cob(1)alamin transport via ABC system, periplasmatic (EC 3.6.3.33), no gene assigned.
- Cob(I)alamin [cytoplasm] -> Cob(I)alamin [periplasm]. Cobalamin secretion, periplasmatic, no gene assigned.
- Cob(II)alamin [extracellular] <-> Cob(II)alamin [periplasm]. Cob(II)alamin diffusion extracellular to periplasm, no gene assigned.
- ATP [cytoplasm] + Cob(II)alamin [periplasm] + Water [cytoplasm] -> ADP [cytoplasm] + Cob(II)alamin [cytoplasm] + proton [cytoplasm] + hydrogenphosphate [cytoplasm]. Cob(II)alamin transport via ABC system, periplasmatic, no gene assigned.
- ATP [cytoplasm] + Cadmium [cytoplasm] + Water [cytoplasm] -> ADP [cytoplasm] + Cadmium [periplasm] + proton [cytoplasm] + hydrogenphosphate [cytoplasm]. cadmium transport out via ABC system, periplasmatic, no gene assigned.
- Cadmium [cytoplasm] + proton [periplasm] + potassium [periplasm] <-> Cadmium [periplasm] + proton [cytoplasm] + potassium [cytoplasm]. cadmium transport out via antiport, reversible, periplasmatic, no gene assigned.
- Cadmium [extracellular] <-> Cadmium [periplasm]. Cadmium diffusion extracellular to periplasm, no gene assigned.
- potassium [periplasm] <-> potassium [cytoplasm]. potassium transport via uniport reversible (facilitated diffusion), periplasmatic, no gene assigned.
- proton [periplasm] + potassium [cytoplasm] -> proton [cytoplasm] + potassium [periplasm]. potassium proton antiporter irreversible, periplasmatic, no gene assigned.
- potassium [extracellular] <-> potassium [periplasm]. potassium diffusion extracellular to periplasm, no gene assigned.
- proton [periplasm] + potassium [periplasm] + Zinc [cytoplasm] <-> proton [cytoplasm] + potassium [cytoplasm] + Zinc [periplasm]. ZN2t4, periplasmatic, no gene assigned.
- Zinc [extracellular] <-> Zinc [periplasm]. Zinc diffusion extracellular to periplasm, no gene assigned.
- ATP [cytoplasm] + Water [cytoplasm] + Zinc [periplasm] -> ADP [cytoplasm] + proton [cytoplasm] + hydrogenphosphate [cytoplasm] + Zinc [cytoplasm]. zinc transport via ABC system, periplasmatic (EC 3.6.3.5), no gene assigned.
- L-cysteinylglycine [extracellular] <-> L-cysteinylglycine [periplasm]. L-cysteinylglycine diffusion extracellular to periplasm, no gene assigned.
- ATP [cytoplasm] + L-cysteinylglycine [periplasm] + Water [cytoplasm] -> ADP [cytoplasm] + L-cysteinylglycine [cytoplasm] + proton [cytoplasm] + hydrogenphosphate [cytoplasm]. L-cysteinylglycine transport via ABC system, periplasmatic, no gene assigned.
- Cholate [extracellular] <-> Cholate [periplasm]. Cholate diffusion extracellular to periplasm, no gene assigned.
- Choline [extracellular] <-> Choline [periplasm]. Choline diffusion extracellular to periplasm, no gene assigned.
- Choline [periplasm] + proton [periplasm] <-> Choline [cytoplasm] + proton [cytoplasm]. choline transport via proton symport, reversible, periplasmatic, no gene assigned.
- Citrate [extracellular] <-> Citrate [periplasm]. Citrate diffusion extracellular to periplasm, no gene assigned.
- Citrate [periplasm] + proton [periplasm] -> Citrate [cytoplasm] + proton [cytoplasm]. citrate transport in via proton symport, periplasmatic, no gene assigned.
- Chloride [extracellular] <-> Chloride [periplasm]. Chloride diffusion extracellular to periplasm, no gene assigned.
- Chloride [periplasm] <-> Chloride [cytoplasm]. Major Facilitator(MFS) TCDB:2.A.1.14.6, periplasmatic, no gene assigned.
- Carbon dioxide [extracellular] <-> Carbon dioxide [periplasm]. carbon dioxide diffusion extracellular to periplasm, no gene assigned.
- Carbon dioxide [periplasm] <-> Carbon dioxide [cytoplasm]. CO2 Transporter via Diffusion, periplasmatic, no gene assigned.
- Co2+ [extracellular] <-> Co2+ [periplasm]. Co2+ diffusion extracellular to periplasm, no gene assigned.
- Co2+ [cytoplasm] <-> Co2+ [periplasm]. cobalt transport in/out via permease (no H+), periplasmatic, no gene assigned.
- cytosine [extracellular] <-> cytosine [periplasm]. cytosine diffusion extracellular to periplasm, no gene assigned.
- cytosine [periplasm] + proton [periplasm] -> cytosine [cytoplasm] + proton [cytoplasm]. cytosine transport in via proton symport, periplasmatic, no gene assigned.
- Cu2+ [extracellular] <-> Cu2+ [periplasm]. Cu2+ diffusion extracellular to periplasm, no gene assigned.
- ATP [cytoplasm] + Cu2+ [periplasm] + Water [cytoplasm] -> ADP [cytoplasm] + Cu2+ [cytoplasm] + proton [cytoplasm] + hydrogenphosphate [cytoplasm]. Copper transport via ABC system, periplasmatic, no gene assigned.
- ATP [cytoplasm] + Cu2+ [cytoplasm] + Water [cytoplasm] -> ADP [cytoplasm] + Cu2+ [periplasm] + proton [cytoplasm] + hydrogenphosphate [cytoplasm]. Copper export via ATPase, periplasmatic, no gene assigned.
- deoxycholic acid [extracellular] <-> deoxycholic acid [periplasm]. deoxycholic acid diffusion extracellular to periplasm, no gene assigned.
- glycochenodeoxycholate [extracellular] <-> glycochenodeoxycholate [periplasm]. glycochenodeoxycholate diffusion extracellular to periplasm, no gene assigned.
- 5,6-Dihydro-5-fluorouracil [extracellular] <-> 5,6-Dihydro-5-fluorouracil [periplasm]. 5,6-Dihydro-5-fluorouracil diffusion extracellular to periplasm, no gene assigned.
- 5,6-Dihydro-5-fluorouracil [periplasm] <-> 5,6-Dihydro-5-fluorouracil [cytoplasm]. 5,6-Dihydro 5-Fluoro Uracil Transport via Faciliated Diffusion, periplasmatic, no gene assigned.
- 1,4-Dihydroxy-2-naphthoyl-CoA [extracellular] <-> 1,4-Dihydroxy-2-naphthoyl-CoA [periplasm]. 1,4-Dihydroxy-2-naphthoyl-CoA diffusion extracellular to periplasm, no gene assigned.
- 1,4-Dihydroxy-2-naphthoyl-CoA [periplasm] <-> 1,4-Dihydroxy-2-naphthoyl-CoA [cytoplasm]. Transport of 1,4-Dihydroxy-2-naphthoyl-CoA, hypothetical reaction, periplasmatic, no gene assigned.
- 2-deoxy-D-ribose [extracellular] <-> 2-deoxy-D-ribose [periplasm]. 2-deoxy-D-ribose diffusion extracellular to periplasm, no gene assigned.
- ATP [cytoplasm] + 2-deoxy-D-ribose [periplasm] + Water [cytoplasm] -> ADP [cytoplasm] + 2-deoxy-D-ribose [cytoplasm] + proton [cytoplasm] + hydrogenphosphate [cytoplasm]. Deoxyribose transport via ABC system, periplasmatic, no gene assigned.
- Ethanolamine [extracellular] <-> Ethanolamine [periplasm]. etha[c] diffusion extracellular to periplasm, no gene assigned.
- Ethanolamine [periplasm] + proton [periplasm] -> Ethanolamine [cytoplasm] + proton [cytoplasm]. Ethanolamine transport in via proton symport, periplasmatic, no gene assigned.
- ethanesulfonate [extracellular] <-> ethanesulfonate [periplasm]. ethanesulfonate diffusion extracellular to periplasm, no gene assigned.
- ATP [cytoplasm] + ethanesulfonate [periplasm] + Water [cytoplasm] -> ADP [cytoplasm] + ethanesulfonate [cytoplasm] + proton [cytoplasm] + hydrogenphosphate [cytoplasm]. ethanesulfonate transport via ABC system, periplasmatic, no gene assigned.
- Ethanol [extracellular] <-> Ethanol [periplasm]. ethanol diffusion extracellular to periplasm, no gene assigned.
- Ethanol [periplasm] + proton [periplasm] <-> Ethanol [cytoplasm] + proton [cytoplasm]. ethanol reversible transport via proton symport, periplasmatic, no gene assigned.
- formaldehyde [extracellular] <-> formaldehyde [periplasm]. formaldehyde diffusion extracellular to periplasm, no gene assigned.
- formaldehyde [periplasm] <-> formaldehyde [cytoplasm]. Free Diffusion, periplasmatic, no gene assigned.
- 5-Fluorocytosine [extracellular] <-> 5-Fluorocytosine [periplasm]. 5-Fluorocytosine diffusion extracellular to periplasm, no gene assigned.
- 5-Fluorocytosine [periplasm] <-> 5-Fluorocytosine [cytoplasm]. 5-fluorocytosine transport via Faciliated Diffusion, periplasmatic, no gene assigned.
- Fe2+ [extracellular] <-> Fe2+ [periplasm]. Fe2+ diffusion extracellular to periplasm, no gene assigned.
- ATP [cytoplasm] + Fe2+ [periplasm] + Water [cytoplasm] -> ADP [cytoplasm] + Fe2+ [cytoplasm] + proton [cytoplasm] + hydrogenphosphate [cytoplasm]. iron (II) transport via ABC system, periplasmatic, no gene assigned.
- Fe3+ [extracellular] <-> Fe3+ [periplasm]. Fe3+ diffusion extracellular to periplasm, no gene assigned.
- ATP [cytoplasm] + Fe3+ [periplasm] + Water [cytoplasm] -> ADP [cytoplasm] + Fe3+ [cytoplasm] + proton [cytoplasm] + hydrogenphosphate [cytoplasm]. iron (III) transport via ABC system, periplasmatic (EC 3.6.3.30), no gene assigned.
- D-Fructose [extracellular] <-> D-Fructose [periplasm]. D-Fructose diffusion extracellular to periplasm, no gene assigned.
- D-Fructose [periplasm] + Phosphoenolpyruvate [cytoplasm] -> D-Fructose 1-phosphate [cytoplasm] + Pyruvate [cytoplasm]. D-fructose transport via PEP:Pyr PTS, periplasmatic, no gene assigned.
- Fumarate [extracellular] <-> Fumarate [periplasm]. Fumarate diffusion extracellular to periplasm, no gene assigned.
- Fumarate [periplasm] + 2 proton [periplasm] -> Fumarate [cytoplasm] + 2 proton [cytoplasm]. Fumarate transport via proton symport (2 H), periplasmatic, no gene assigned.
- Fumarate [periplasm] + proton [periplasm] <-> Fumarate [cytoplasm] + proton [cytoplasm]. fumarate reversible transport via symport, periplasmatic, no gene assigned.
- galactitol [extracellular] <-> galactitol [periplasm]. galactitol diffusion extracellular to periplasm, no gene assigned.
- galactitol [periplasm] + Phosphoenolpyruvate [cytoplasm] -> Galactitol 1-phosphate [cytoplasm] + Pyruvate [cytoplasm]. Galactitol transport via PEP:Pyr PTS, periplasmatic, no gene assigned.
- D-Glucosamine [extracellular] <-> D-Glucosamine [periplasm]. D-Glucosamine diffusion extracellular to periplasm, no gene assigned.
- D-Glucosamine [periplasm] + Phosphoenolpyruvate [cytoplasm] -> D-Glucosamine 6-phosphate [cytoplasm] + Pyruvate [cytoplasm]. D-glucosamine transport via PEP:Pyr PTS, periplasmatic, no gene assigned.
- glycocholate [extracellular] <-> glycocholate [periplasm]. Glycocholate diffusion extracellular to periplasm, no gene assigned.
- D-gluconate [extracellular] <-> D-gluconate [periplasm]. D-gluconate diffusion extracellular to periplasm, no gene assigned.
- D-gluconate [periplasm] + proton [periplasm] <-> D-gluconate [cytoplasm] + proton [cytoplasm]. D-gluconate transport via proton symport, reversible, periplasmatic, no gene assigned.
- D-glucose [extracellular] <-> D-glucose [periplasm]. D-glucose diffusion extracellular to periplasm, no gene assigned.
- D-glucose [periplasm] + Phosphoenolpyruvate [cytoplasm] -> D-Glucose 6-phosphate [cytoplasm] + Pyruvate [cytoplasm]. D-glucose transport via PEP:Pyr PTS, periplasmatic, no gene assigned.
- L-glutamate [extracellular] <-> L-glutamate [periplasm]. L-glutamate diffusion extracellular to periplasm, no gene assigned.
- ATP [cytoplasm] + L-glutamate [periplasm] + Water [cytoplasm] -> ADP [cytoplasm] + L-glutamate [cytoplasm] + proton [cytoplasm] + hydrogenphosphate [cytoplasm]. L-glutamate transport via ABC system, periplasmatic (EC 3.6.3.21), no gene assigned.
- L-glutamate [periplasm] + proton [periplasm] <-> L-glutamate [cytoplasm] + proton [cytoplasm]. L-glutamate transport via proton symport, reversible, periplasmatic, no gene assigned.
- L-glutamate [periplasm] + Sodium [periplasm] -> L-glutamate [cytoplasm] + Sodium [cytoplasm]. Major Facilitator (Mfs) Tcdb:2.A.18.6.3, periplasmatic, no gene assigned.
- Glycyl-L-asparagine [extracellular] <-> Glycyl-L-asparagine [periplasm]. Glycyl-L-asparagine diffusion extracellular to periplasm, no gene assigned.
- ATP [cytoplasm] + Glycyl-L-asparagine [periplasm] + Water [cytoplasm] -> ADP [cytoplasm] + Glycyl-L-asparagine [cytoplasm] + proton [cytoplasm] + hydrogenphosphate [cytoplasm]. Glycyl-L-asparagine transport via ABC system, periplasmatic, no gene assigned.
- Glycyl-L-aspartate [extracellular] <-> Glycyl-L-aspartate [periplasm]. Glycyl-L-aspartate diffusion extracellular to periplasm, no gene assigned.
- ATP [cytoplasm] + Glycyl-L-aspartate [periplasm] + Water [cytoplasm] -> ADP [cytoplasm] + Glycyl-L-aspartate [cytoplasm] + proton [cytoplasm] + hydrogenphosphate [cytoplasm]. Glycyl-L-aspartate transport via ABC system, periplasmatic, no gene assigned.
- glycine betaine [extracellular] <-> glycine betaine [periplasm]. glycine betaine diffusion extracellular to periplasm, no gene assigned.
- ATP [cytoplasm] + glycine betaine [periplasm] + Water [cytoplasm] -> ADP [cytoplasm] + glycine betaine [cytoplasm] + proton [cytoplasm] + hydrogenphosphate [cytoplasm]. Glycine betaine transport via ABC system, periplasmatic, no gene assigned.
- Glycerol 3-phosphate [extracellular] <-> Glycerol 3-phosphate [periplasm]. Glycerol 3-phosphate diffusion extracellular to periplasm, no gene assigned.
- Glycerol 3-phosphate [periplasm] + proton [periplasm] -> Glycerol 3-phosphate [cytoplasm] + proton [cytoplasm]. glycerol-3-phosphate transport in via proton symport irreversible, periplasmatic, no gene assigned.
- Gly-Cys [extracellular] <-> Gly-Cys [periplasm]. Gly-Cys diffusion extracellular to periplasm, no gene assigned.
- ATP [cytoplasm] + Gly-Cys [periplasm] + Water [cytoplasm] -> ADP [cytoplasm] + Gly-Cys [cytoplasm] + proton [cytoplasm] + hydrogenphosphate [cytoplasm]. Gly-Cys ABC transporter, periplasmatic, no gene assigned.
- Glycerol [extracellular] <-> Glycerol [periplasm]. Glycerol diffusion extracellular to periplasm, no gene assigned.
- Glycerol [cytoplasm] <-> Glycerol [periplasm]. Glycerol Transport via Channel, periplasmatic, no gene assigned.
- Glycyl-L-glutamine [extracellular] <-> Glycyl-L-glutamine [periplasm]. Glycyl-L-glutamine diffusion extracellular to periplasm, no gene assigned.
- ATP [cytoplasm] + Glycyl-L-glutamine [periplasm] + Water [cytoplasm] -> ADP [cytoplasm] + Glycyl-L-glutamine [cytoplasm] + proton [cytoplasm] + hydrogenphosphate [cytoplasm]. Glycyl-L-glutamine transport via ABC system, periplasmatic, no gene assigned.
- Glycyl-L-glutamate [extracellular] <-> Glycyl-L-glutamate [periplasm]. Glycyl-L-glutamate diffusion extracellular to periplasm, no gene assigned.
- ATP [cytoplasm] + Glycyl-L-glutamate [periplasm] + Water [cytoplasm] -> ADP [cytoplasm] + Glycyl-L-glutamate [cytoplasm] + proton [cytoplasm] + hydrogenphosphate [cytoplasm]. Glycyl-L-glutamate transport via ABC system, periplasmatic, no gene assigned.
- Glycylleucine [extracellular] <-> Glycylleucine [periplasm]. Glycylleucine diffusion extracellular to periplasm, no gene assigned.
- Glycylleucine [periplasm] + proton [periplasm] -> Glycylleucine [cytoplasm] + proton [cytoplasm]. Transport of Glycylleucine by the Apical Pept1 Amino Acid Transporters, periplasmatic, no gene assigned.
- Glycyl-L-methionine [extracellular] <-> Glycyl-L-methionine [periplasm]. Glycyl-L-methionine diffusion extracellular to periplasm, no gene assigned.
- ATP [cytoplasm] + Glycyl-L-methionine [periplasm] + Water [cytoplasm] -> ADP [cytoplasm] + Glycyl-L-methionine [cytoplasm] + proton [cytoplasm] + hydrogenphosphate [cytoplasm]. Glycyl-L-methionine transport via ABC system, periplasmatic, no gene assigned.
- Glycylphenylalanine [extracellular] <-> Glycylphenylalanine [periplasm]. Glycylphenylalanine diffusion extracellular to periplasm, no gene assigned.
- ATP [cytoplasm] + Glycylphenylalanine [periplasm] + Water [cytoplasm] -> ADP [cytoplasm] + Glycylphenylalanine [cytoplasm] + proton [cytoplasm] + hydrogenphosphate [cytoplasm]. Glycyl-L-phenylalanine transport via ABC system, periplasmatic, no gene assigned.

Subsystem: Transport, periplasmatic